One subsystem of KBase model GCF_000829195.1, a genome-scale metabolic model of Bacillus sp. OxB-1: 3 reactions and 21 genes.
The model file names no subsystems; reactions are grouped by the subsystem or pathway that their identifiers have in BiGG, VMH, KEGG or MetaCyc, so a group may be only a fragment of its pathway.

- ATP + Glycerol <-> ADP + H+ + Glycerol-3-phosphate in the cytosol. ATP:glycerol 3-phosphotransferase (EC 2.7.1.30), encoded by OXB_RS11390.
- NAD + Glycerol <-> NADH + H+ + D-Glyceraldehyde in the cytosol. Glycerol:NAD+ oxidoreductase (EC 1.1.1.-, 1.1.1.1, 1.1.1.21), encoded by OXB_RS04555 and OXB_RS12080 and OXB_RS16155 and OXB_RS13945 and OXB_RS12925 and OXB_RS15730 and OXB_RS09030 and OXB_RS06775 and OXB_RS12060.
- H2O + NAD + D-Glyceraldehyde -> NADH + 2 H+ + Glycerate in the cytosol. D-Glyceraldehyde:NAD+ oxidoreductase (EC 1.2.1.3), encoded by OXB_RS09460 and OXB_RS15805 and OXB_RS17395 and OXB_RS02180 and OXB_RS02400 and OXB_RS02135 and OXB_RS16600 and OXB_RS12065 and OXB_RS03150 and OXB_RS15725 and OXB_RS03985.

Subsystem: Glycerolipid metabolism